One subsystem of Latilactobacillus_curvatus_ELA204098__testmultiplegenomes.RAST.fbamodel (TheMEMOLab/SalmonMicrobialGenomeAtlas_SMGA), a genome-scale metabolic model of Latilactobacillus curvatus: 3 reactions and 2 genes.
The model file names no subsystems; reactions are grouped by the subsystem or pathway that their identifiers have in BiGG, VMH, KEGG or MetaCyc, so a group may be only a fragment of its pathway.

1. L cysteinylglycine dipeptidase, EC 3.4.11.1, 3.4.11.2, 3.4.11.23
   H2O + Cys-Gly <-> Glycine + L-Cysteine  (cytosol_0)
   Genes: Latilactobacillus_curvatus_ELA204098__testmultiplegenomes.RAST.CDS.1705

2. gamma-L-Glutamyl-L-cysteine:glycine ligase (ADP-forming), EC 6.3.2.3
   ATP + Glycine + gamma-Glutamylcysteine -> ADP + Phosphate + GSH + H+  (cytosol_0)
   Genes: Latilactobacillus_curvatus_ELA204098__testmultiplegenomes.RAST.CDS.1340

3. L-Glutamate:L-cysteine gamma-ligase (ADP-forming), EC 6.3.2.2
   ATP + L-Glutamate + L-Cysteine -> ADP + Phosphate + H+ + gamma-Glutamylcysteine  (cytosol_0)
   Genes: Latilactobacillus_curvatus_ELA204098__testmultiplegenomes.RAST.CDS.1340

Genes: Latilactobacillus_curvatus_ELA204098__testmultiplegenomes.RAST.CDS.1340, Latilactobacillus_curvatus_ELA204098__testmultiplegenomes.RAST.CDS.1705

Subsystem: Glutathione metabolism